anaerobic energy metabolism (invertebrates, mitochondrial) in an organism or community that the file does not name
Subsystem of LF82 (PaulineGHG/aucomana), a genome-scale metabolic model of an organism or community that the file does not name. It holds 6 reactions and 15 genes.

- (S)-malate + NAD+ → pyruvate + CO2 + NADH in the cytosol. (S)-Malate:NADP+ oxidoreductase(oxaloacetate-decarboxylating), encoded by LF82_1254.
- pyruvate + CoA + NAD+ → acetyl-CoA + CO2 + NADH in the cytosol. pyruvate:NAD+ 2-oxidoreductase (CoA-acetylating), encoded by (LF82_0015) or (LF82_0014) or (LF82_1694).
- (S)-malate ⇌ H2O + fumarate in the cytosol. Fumarate hydratase class II, encoded by (LF82_0776) or (LF82_0778) or (LF82_0777).
- a rhodoquinol + fumarate → a rhodoquinone + succinate in the cytosol. Fumarate reductase, encoded by (LF82_0733) or (LF82_0735) or (LF82_0732).
- succinate + CoA + ATP ⇌ succinyl-CoA + ADP + phosphate in the cytosol. Succinyl-CoA ligase [adP-forming] subunit alpha, encoded by (LF82_2197) or (LF82_644) or (LF82_643) or (LF82_2198) or (LF82_644 and LF82_2198).
- (R)-methylmalonyl-CoA ⇌ succinyl-CoA in the cytosol. (R)-2-Methyl-3-oxopropanoyl-CoA CoA-carbonylmutase, encoded by LF82_453.

Genes: LF82_1254, LF82_0776, LF82_0778, LF82_0777, LF82_453, LF82_0015, LF82_0014, LF82_1694, LF82_0733, LF82_0735, LF82_0732, LF82_2197, LF82_644, LF82_643, LF82_2198